2016_02_09_model (marichards/methanococcus): Heme and Siroheme Biosynthesis
Organism: an organism or community that the file does not name
8 reactions and 9 genes.

1. S-Adenosyl-L-methionine:uroporphyrin-III C-methyltransferase, EC 4.99.1.4
   2 H+ + Siroheme <-> Sirohydrochlorin + Fe2+  (cytosol)
   Genes: mmp0089
   KEGG R02864

2. S-Adenosyl-L-methionine:uroporphyrin-III C-methyltransferase, EC 1.3.1.76, 2.1.1.107
   NAD + Precorrin 2 <-> H+ + NADH + Sirohydrochlorin  (cytosol)
   Genes: mmp0966 or mmp0089
   KEGG R03947

3. 5-Aminolevulinate hydro-lyase(adding 5-aminolevulinate and, EC 4.2.1.24
   2 5-Aminolevulinate -> H+ + 2 H2O + Porphobilinogen  (cytosol)
   Genes: mmp1258
   KEGG R00036

4. Porphobilinogen ammonia-lyase (polymerizing), EC 2.5.1.61, 4.3.1.8
   H2O + 4 Porphobilinogen -> 4 NH3 + Hydroxymethylbilane  (cytosol)
   Genes: mmp0872
   KEGG R00084

5. Hydroxymethylbilane hydro-lyase(cyclizing), EC 4.2.1.75
   Hydroxymethylbilane <-> H2O + UroporphyrinogenIII  (cytosol)
   Genes: mmp0394
   KEGG R03165

6. Uroporphyrinogen-III carboxy-lyase, EC 4.1.1.37
   4 H+ + UroporphyrinogenIII -> 4 CO2 + CoproporphyrinogenIII  (cytosol)
   Genes: mmp0830 and mmp1150
   KEGG R03197

7. (S)-4-Amino-5-oxopentanoate 4,5-aminomutase, EC 5.4.3.8
   5-Aminolevulinate <-> L-Glutamate1-semialdehyde  (cytosol)
   Genes: mmp0224
   KEGG R02272

8. L-glutamate-semialdehyde: NADP+, EC 1.2.1.70
   H+ + NADPH + L-Glutamyl-tRNA-Glu <-> NADP + L-Glutamate1-semialdehyde + tRNA-Glu  (cytosol)
   Genes: mmp0088
   KEGG R04109